Riboflavin, FMN and FAD metabolism in Bradyrhizobium diazoefficiens USDA 110
Subsystem of Bradyrhizobium japonicum USDA 110 SEED model (ModelSEED/ProjectNotebooks), a genome-scale metabolic model of Bradyrhizobium diazoefficiens USDA 110. It holds 8 reactions and 7 genes.

- 3 H2O + GTP => PPi + Formate + H+ + 2,5-Diamino-6-(5'-phosphoribosylamino)-4-pyrimidineone in the cytosol. GTP 7,8-8,9-dihydrolase (pyrophosphate-forming) (EC 3.5.4.25), encoded by peg.2615.
- H2O + H+ + 2,5-Diamino-6-(5'-phosphoribosylamino)-4-pyrimidineone => NH3 + 5-Amino-6--5-phosphoribosylaminouracil in the cytosol. 2,5-Diamino-6-hydroxy-4-(5-phosphoribosylamino)-pyrimidine (EC 3.5.4.26), encoded by peg.5031 or peg.7199.
- NADP + 5-Amino-6--5-phosphoribitylaminouracil <=> NADPH + H+ + 5-Amino-6--5-phosphoribosylaminouracil in the cytosol. 5-amino-6-(5-phosphoribitylamino)uracil:NADP+ 1'-oxidoreductase (EC 1.1.1.193), encoded by peg.5031.
- D-Ribulose5-phosphate => Formate + H+ + 3-4-dihydroxy-2-butanone4-phosphate in the cytosol. 3,4-Dihydroxy-2-butanone 4-phosphate synthase (EC 4.1.99.12), encoded by peg.2615.
- 4--1-D-Ribitylamino-5-aminouracil + 3-4-dihydroxy-2-butanone4-phosphate <=> 2 H2O + Phosphate + H+ + 6-7-Dimethyl-8--1-D-ribityllumazine in the cytosol. 6,7-Dimethyl-8-(1-D-ribityl)lumazine:6,7-dimethyl-8-(1-D-ribityl) (EC 2.5.1.9), encoded by peg.5029 or peg.7452.
- 2 6-7-Dimethyl-8--1-D-ribityllumazine => Riboflavin + 4--1-D-Ribitylamino-5-aminouracil in the cytosol. 6,7-Dimethyl-8-(1-D-ribityl)lumazine:6,7-dimethyl-8-(1-D-ribityl) (EC 2.5.1.9), encoded by peg.5030.
- ATP + Riboflavin <=> ADP + FMN in the cytosol. ATP:riboflavin 5'-phosphotransferase (EC 2.7.1.26), encoded by peg.7480.
- ATP + FMN => PPi + FAD in the cytosol. ATP:FMN adenylyltransferase (EC 2.7.7.2), encoded by peg.7480.

Genes: peg.5030, peg.2615, peg.5029, peg.7452, peg.5031, peg.7480, peg.7199